Tropane, piperidine and pyridine alkaloid biosynthesis in Synechocystis sp. PCC 6803 substr. GT-I
Subsystem of Path2Models BMID000000140861, a genome-scale metabolic model of Synechocystis sp. PCC 6803 substr. GT-I. It holds 3 reactions and 7 genes.
The model assigns no subsystems; reactions are grouped by the KEGG pathway of their KEGG reaction, so a group may be only a fragment of its pathway. Arrows are two-way because the pipeline did not curate directions.

1. L-Phenylalanine:2-oxoglutarate aminotransferase (MNXR32168_i), EC 2.6.1.1, 2.6.1.24, 2.6.1.42, 2.6.1.5, 2.6.1.57, 2.6.1.58, 2.6.1.60, 2.6.1.7, 2.6.1.9
   2-oxoglutarate + L-phenylalanine <=> keto-phenylpyruvate + L-glutamate  (intracellular)
   Genes: SYNGTI_1285 or SYNGTI_2296 or MetaCyc_GJOT_303_MONOMER or MetaCyc_GJOT_2279_MONOMER or MetaCyc_GJOT_2337_MONOMER or MetaCyc_GJOT_2879_MONOMER
   KEGG R00694

2. L-phenylalanine:pyruvate aminotransferase (MNXR8072_i), EC 2.6.1.58
   pyruvate + L-phenylalanine <=> keto-phenylpyruvate + L-alanine zwitterion  (intracellular)
   Genes: SYNGTI_1285 or SYNGTI_2296
   KEGG R00692

3. L-lysine carboxy-lyase (cadaverine-forming) (MNXR3346_i), EC 4.1.1.18
   H(+) + L-lysinium(1+) <=> CO(2) + cadaverine  (intracellular)
   Genes: MetaCyc_GJOT_214_MONOMER
   KEGG R00462